One subsystem of YL2 (AGStecher/OMM12-Resource), a genome-scale metabolic model of Bifidobacterium animalis: 4 reactions and 2 genes.

1. acetaldehyde:NAD+ oxidoreductase (CoA-acetylating), EC 1.2.1.10
   NAD + CoA + Acetaldehyde ⇌ H+ + NADH + Acetyl-CoA  (cytosol)
   Genes: QQQ90558_1

2. D-Ribose 1,5-phosphomutase, EC 5.4.2.2, 2.7.5.1
   Ribose 1-phosphate ⇌ ribose-5-phosphate  (cytosol)
   Genes: QQQ90512_1

3. butanal:NAD+ oxidoreductase (CoA-acylating), EC 1.2.1.10
   NAD + CoA + Butanal ⇌ H+ + NADH + Butyryl-CoA  (cytosol)
   Genes: QQQ90558_1

4. D-Ribose 1,5-phosphomutase, EC 5.4.2.2, 2.7.5.1
   Ribose 1-phosphate ⇌ alpha-D-Ribose 5-phosphate  (cytosol)
   Genes: QQQ90512_1

Subsystem: 2'-deoxy-alpha-D-ribose 1-phosphate degradation